AGORA2 Capnocytophaga sp oral taxon 338 str F0234: Cholesterol metabolism
Organism: Capnocytophaga sp oral taxon 338 str F0234
4 reactions and 2 genes.

reaction | equation | compartment | EC | gene rule | PMID
Dimethylallyltranstransferase | Dimethylallyl diphosphate + Isopentenyl diphosphate -> Geranyl diphosphate + Diphosphate | cytosol | 2.5.1.1 | HMPREF9071_RS04650 and unknown genes | -
Geranyltranstransferase | Geranyl diphosphate + Isopentenyl diphosphate -> Farnesyl diphosphate + Diphosphate | cytosol | 2.5.1.10 | unknown gene and HMPREF9071_RS04650 and unknown genes | -
Farnesyltranstransferase | Farnesyl diphosphate + Isopentenyl diphosphate -> 2-trans,6-trans,10-trans-geranylgeranyl diphosphate(3-) + Diphosphate | cytosol | 2.5.1.29 | HMPREF9071_RS04650 | -
Farnesyltranstransferase (Trans, Trans, Cis-Geranylgeranyl Diphosphate-Generating) | Farnesyl diphosphate + Isopentenyl diphosphate -> Diphosphate + trans,trans,cis-Geranylgeranyl diphosphate | cytosol | 2.5.1.- | HMPREF9071_RS11175 | -